Cardiolipin Biosynthesis CL(8:0/11:0/i-13:0/i-17:0) (SMP0226833)

Organism: Homo sapiens
Category: Metabolite Pathway / Metabolic

Description
Cardiolipin (CL) is an important component of the inner mitochondrial membrane where it constitutes about 20% of the total lipid composition. It is essential for the optimal function of numerous enzymes that are involved in mitochondrial energy metabolism (Wikipedia). Cardiolipin biosynthesis occurs mainly in the mitochondria, but there also exists an alternative synthesis route for CDP-diacylglycerol that takes place in the endoplasmic reticulum. This second route may supplement this pathway. All membrane-localized enzymes are coloured dark green in the image. First, dihydroxyacetone phosphate (or glycerone phosphate) from glycolysis is used by the cytosolic enzyme glycerol-3-phosphate dehydrogenase [NAD(+)] to synthesize sn-glycerol 3-phosphate. Second, the mitochondrial outer membrane enzyme glycerol-3-phosphate acyltransferase esterifies an acyl-group to the sn-1 position of sn-glycerol 3-phosphate to form 1-acyl-sn-glycerol 3-phosphate (lysophosphatidic acid or LPA). Third, the enzyme 1-acyl-sn-glycerol-3-phosphate acyltransferase converts LPA into phosphatidic acid (PA or 1,2-diacyl-sn-glycerol 3-phosphate) by esterifying an acyl-group to the sn-2 position of the glycerol backbone. PA is then transferred to the inner mitochondrial membrane to continue cardiolipin synthesis. Fourth, magnesium-dependent phosphatidate cytidylyltransferase catalyzes the conversion of PA into CDP-diacylglycerol. Fifth, CDP-diacylglycerol--glycerol-3-phosphate 3-phosphatidyltransferase synthesizes phosphatidylglycerophosphate (PGP). Sixth, phosphatidylglycerophosphatase and protein-tyrosine phosphatase dephosphorylates PGP to form phosphatidylglycerol (PG). Last, cardiolipin synthase catalyzes the synthesis of cardiolipin by transferring a phosphatidyl group from a second CDP-diacylglycerol to PG. It requires a divalent metal cation cofactor.

Proteins
Glycerol-3-phosphate dehydrogenase [NAD(+)], cytoplasmic (GPD1, P21695); 1-Acyl-sn-glycerol-3-phosphate acyltransferase epsilon (AGPAT5, Q9NUQ2); Phosphatidate cytidylyltransferase 2 (CDS2, O95674); CDP-diacylglycerol--glycerol-3-phosphate 3-phosphatidyltransferase, mitochondrial (PGS1, Q32NB8); Phosphatidylglycerophosphatase and protein-tyrosine phosphatase 1 (PTPMT1, Q8WUK0); Cardiolipin synthase (CRLS1, Q9UJA2); Glycerol-3-phosphate acyltransferase

Genes in the diagram
GPAM

Metabolites
CDP-DG(i-13:0/i-17:0); Coenzyme A; Cytidine monophosphate; Cytidine triphosphate; Dihydroxyacetone phosphate; Glycerol 3-phosphate; Hydrogen Ion; LysoPA(8:0/0:0); NAD; NADH; Octanoyl-CoA; PG(16:0/16:0); Phosphate; Pyrophosphate; Undecanoyl-CoA; Water

Reactions among these elements
1. Dihydroxyacetone phosphate + NADH => Glycerol 3-phosphate + NAD; enzyme: Glycerol-3-phosphate dehydrogenase [NAD(+)], cytoplasmic (GPD1)
2. Octanoyl-CoA + Glycerol 3-phosphate => Coenzyme A + LysoPA(8:0/0:0); enzyme: Glycerol-3-phosphate acyltransferase (GPAM)

References
PMID 16678169, PMID 21173190, PMID 22409430, PMID 18238778, PMID 16460752, PMID 24549054, PMID 7772607, PMID 14702039, PMID 17974005